Pathway: Biosynthesis of enediyne antibiotics - Mycolicibacterium smegmatis INHR2
KEGG pathway msh01059
Organism: Mycolicibacterium smegmatis INHR2 (Prokaryotes > Bacteria > Actinomycetota > Mycolicibacterium)
Genes are placed on KEGG's reference pathway by orthology. The organism may not use every step.
Class: Metabolism > Metabolism of terpenoids and polyketides

## Genes
  LI98_27990: epoxide hydrolase [K21159]
  LI98_33895: epoxide hydrolase [K21159]
